2014_09_15_model (marichards/methanococcus): Glycolysis / Gluconeogenesis
Organism: an organism or community that the file does not name
14 reactions and 15 genes.
The model file names no subsystems; reactions are grouped by the subsystem or pathway that their identifiers have in BiGG, VMH, KEGG or MetaCyc, so a group may be only a fragment of its pathway.

reaction | equation | compartment | EC | gene rule | PMID
rxn00459_c0: 2-Phospho-D-glycerate hydro-lyase | 2-Phospho-D-glycerate <-> H2O + Phosphoenolpyruvate | cytosol | 4.2.1.11 | mmp0396 | -
rxn00148_c0: ATP:pyruvate O2-phosphotransferase | ATP + Pyruvate <-> ADP + Phosphoenolpyruvate | cytosol | 2.7.1.40 | mmp1605 | -
rxn00011_c0: pyruvate:thiamin diphosphate acetaldehydetransferase | H + Pyruvate + TPP -> CO2 + 2-Hydroxyethyl-ThPP | cytosol | 1.2.4.1, 2.2.1.6, 4.1.1.1 | mmp0651 and mmp0650 | -
rxn00175_c0: Acetate:CoA ligase (AMP-forming) | H + CoA + Acetate + ATP -> Acetyl-CoA + PPi + AMP | cytosol | 6.2.1.1 | mmp0148 | -
rxn00543_c0: Ethanol:NAD+ oxidoreductase | NAD + Ethanol <-> H + NADH + Acetaldehyde | cytosol | 1.1.1.1, 1.1.1.71 | mmp0802 | -
rxn01106_c0: 2-Phospho-D-glycerate 2,3-phosphomutase | 2-Phospho-D-glycerate <-> 3-Phosphoglycerate | cytosol | 5.4.2.1, 5.4.2.11, 5.4.2.12 | mmp0598 or mmp1439 or mmp0112 | -
rxn07191_c0: D-glyceraldehyde-3-phosphate:ferredoxin oxidoreductase | H2O + Glyceraldehyde3-phosphate + Oxidizedferredoxin <-> 3 H + 3-Phosphoglycerate + Reducedferredoxin | cytosol | 1.2.7.5, 1.2.7.6 | mmp0945 | -
rxn01100_c0: ATP:3-phospho-D-glycerate 1-phosphotransferase | H + ATP + 3-Phosphoglycerate <-> ADP + 1_3-Bisphospho-D-glycerate | cytosol | 2.7.2.3 | mmp1532 | -
rxn00782_c0: D-Glyceraldehyde-3-phosphate:NADP+ oxidoreductase(phosphorylating) | NADPH + 1_3-Bisphospho-D-glycerate -> NADP + Phosphate + Glyceraldehyde3-phosphate | cytosol | 1.2.1.13, 1.2.1.59 | mmp0325 | -
rxn00781_c0: D-Glyceraldehyde-3-phosphate:NAD+ oxidoreductase(phosphorylating) | NADP + Phosphate + Glyceraldehyde3-phosphate <-> NADPH + 1_3-Bisphospho-D-glycerate | cytosol | 1.2.1.12, 1.2.1.59 | mmp0325 | -
rxn00747_c0: D-Glyceraldehyde-3-phosphate ketol-isomerase | Glyceraldehyde3-phosphate <-> Glycerone-phosphate | cytosol | 5.3.1.1 | mmp0687 | -
rxn01977_c0: alpha-D-Glucose 6-phosphate ketol-isomerase | D-glucose-6-phosphate <-> beta-D-Glucose_6-phosphate | cytosol | 5.1.3.15, 5.3.1.9 | mmp1295 | -
rxn02380_c0: beta-D-Glucose 6-phosphate ketol-isomerase | beta-D-Glucose_6-phosphate <-> D-fructose-6-phosphate | cytosol | 5.3.1.9 | mmp1295 | -
rxn00172_c0: Acetate:CoA ligase (ADP-forming) | CoA + Acetate + ATP -> Acetyl-CoA + Phosphate + ADP | cytosol | 6.2.1.13 | mmp0253 | -

Genes: mmp0396, mmp0945, mmp1295, mmp0325, mmp0651, mmp0650, mmp0148, mmp0802, mmp0598, mmp1439, mmp0112, mmp1605, mmp1532, mmp0687, mmp0253